Cardiolipin Biosynthesis CL(i-12:0/17:0/i-19:0/22:0) (SMP0224791)

Organism: Homo sapiens
Category: Metabolite Pathway / Metabolic

Summary:
Cardiolipin (CL) is an important component of the inner mitochondrial membrane where it constitutes about 20% of the total lipid composition. It is essential for the optimal function of numerous enzymes that are involved in mitochondrial energy metabolism (Wikipedia). Cardiolipin biosynthesis occurs mainly in the mitochondria, but there also exists an alternative synthesis route for CDP-diacylglycerol that takes place in the endoplasmic reticulum. This second route may supplement this pathway. All membrane-localized enzymes are coloured dark green in the image. First, dihydroxyacetone phosphate (or glycerone phosphate) from glycolysis is used by the cytosolic enzyme glycerol-3-phosphate dehydrogenase [NAD(+)] to synthesize sn-glycerol 3-phosphate. Second, the mitochondrial outer membrane enzyme glycerol-3-phosphate acyltransferase esterifies an acyl-group to the sn-1 position of sn-glycerol 3-phosphate to form 1-acyl-sn-glycerol 3-phosphate (lysophosphatidic acid or LPA). Third, the enzyme 1-acyl-sn-glycerol-3-phosphate acyltransferase converts LPA into phosphatidic acid (PA or 1,2-diacyl-sn-glycerol 3-phosphate) by esterifying an acyl-group to the sn-2 position of the glycerol backbone. PA is then transferred to the inner mitochondrial membrane to continue cardiolipin synthesis. Fourth, magnesium-dependent phosphatidate cytidylyltransferase catalyzes the conversion of PA into CDP-diacylglycerol. Fifth, CDP-diacylglycerol--glycerol-3-phosphate 3-phosphatidyltransferase synthesizes phosphatidylglycerophosphate (PGP). Sixth, phosphatidylglycerophosphatase and protein-tyrosine phosphatase dephosphorylates PGP to form phosphatidylglycerol (PG). Last, cardiolipin synthase catalyzes the synthesis of cardiolipin by transferring a phosphatidyl group from a second CDP-diacylglycerol to PG. It requires a divalent metal cation cofactor.

References:
PMID 16678169, PMID 21173190, PMID 22409430, PMID 16460752, PMID 24549054, PMID 7772607, PMID 14702039, PMID 17974005